One carbon pool by folate in Cystobacter fuscus
Subsystem of Cystobacter fuscus strain DSM 52655 (danielriosgarza/state_of_the_art_gapfilling), a genome-scale metabolic model of Cystobacter fuscus. It holds 7 reactions and 8 genes.
The model file names no subsystems; reactions are grouped by the subsystem or pathway that their identifiers have in BiGG, VMH, KEGG or MetaCyc, so a group may be only a fragment of its pathway.

1. 5-methyltetrahydrofolate:NADP+ oxidoreductase (rxn00910_c), EC 1.5.1.20
   NADP + 5-Methyltetrahydrofolate <=> NADPH + H+ + 5-10-Methylenetetrahydrofolate  (cytosol)
   Genes: 43_._3_._peg_._6730

2. 5,10-methylenetetrahydrofolate:NADP+ oxidoreductase (rxn00907_c), EC 1.5.1.5
   NADP + 5-10-Methylenetetrahydrofolate <=> NADPH + 5-10-Methenyltetrahydrofolate  (cytosol)
   Genes: 43_._3_._peg_._6734 and 43_._3_._peg_._6734

3. 5,10-Methenyltetrahydrofolate 5-hydrolase(decyclizing) (rxn01211_c), EC 3.5.4.9
   H2O + 5-10-Methenyltetrahydrofolate <=> H+ + 10-Formyltetrahydrofolate  (cytosol)
   Genes: 43_._3_._peg_._6734 and 43_._3_._peg_._6734

4. 5-methyltetrahydrofolate:NAD+ oxidoreductase (rxn04954_c), EC 1.5.1.20
   NAD + 5-Methyltetrahydrofolate <=> NADH + H+ + 5-10-Methylenetetrahydrofolate  (cytosol)
   Genes: 43_._3_._peg_._6730

5. 5-Formyltetrahydrofolate cyclo-ligase (ADP-forming) (rxn01653_c), EC 6.3.3.2
   ATP + 5-Formyltetrahydrofolate => ADP + Phosphate + 5-10-Methenyltetrahydrofolate  (cytosol)
   Genes: 43_._3_._peg_._6888

6. 5,6,7,8-Tetrahydrofolate:NADP+ oxidoreductase (rxn00686_c), EC 1.5.1.3
   NADP + Tetrahydrofolate <=> NADPH + H+ + Dihydrofolate  (cytosol)
   Genes: 43_._3_._peg_._9315 or (43_._3_._peg_._8825 or 43_._3_._peg_._10416 or 43_._3_._peg_._7177 or 43_._3_._peg_._5139)

7. Dihydrofolate:NADP+ oxidoreductase (rxn01602_c), EC 1.5.1.3
   NADP + Dihydrofolate <=> NADPH + H+ + Folate  (cytosol)
   Genes: 43_._3_._peg_._9315 or (43_._3_._peg_._5139 or 43_._3_._peg_._7177 or 43_._3_._peg_._10416 or 43_._3_._peg_._8825)